SRR9220057.asm1 (Gibbons-Lab/2021_microbiome_course_data): Fatty Acid Degradation
Organism: an organism or community that the file does not name
8 reactions and 11 genes.
The model file names no subsystems; reactions are grouped by the subsystem or pathway that their identifiers have in BiGG, VMH, KEGG or MetaCyc, so a group may be only a fragment of its pathway.

1. Acyl-CoA dehydrogenase (butanoyl-CoA) (ACOAD1), EC 1.3.1.44, 1.3.1.9, 1.3.99.2
   Crotonoyl-CoA + H+ + NADH => Butanoyl-CoA + NAD+  (cytosol)
   Genes: k141_102_72

2. Acyl-CoA dehydrogenase (hexanoyl-CoA) (ACOAD2), EC 1.3.1.44
   H+ + Trans-Hex-2-enoyl-CoA + NADH <=> Hexanoyl-CoA (n-C6:0CoA) + NAD+  (cytosol)
   Genes: k141_102_72 or k141_2667_80

3. Acyl-CoA dehydrogenase (octanoyl-CoA) (ACOAD3), EC 1.3.99.3
   NAD+ + Octanoyl-CoA (n-C8:0CoA) <=> H+ + NADH + Trans-Oct-2-enoyl-CoA  (cytosol)
   Genes: k141_102_72 or k141_2667_80

4. Fatty acid  CoA ligase  tetradecanoate (FACOAL140)
   ATP + CoA + Tetradecanoate (n-C14:0) => AMP + Diphosphate + Tetradecanoyl-CoA (n-C14:0CoA)  (cytosol)
   Genes: k141_109_17 or k141_1745_3 or k141_2306_22 or k141_376_112 or k141_376_6

5. Acyl-CoA dehydrogenase (tetradecanoyl-CoA) (ACOAD6), EC 1.3.99.3
   NAD+ + Tetradecanoyl-CoA (n-C14:0CoA) <=> H+ + NADH + Trans-Tetradec-2-enoyl-CoA  (cytosol)
   Genes: k141_102_72 or k141_2667_80

6. 3 hydroxyacyl CoA dehydratase  3 hydroxybutanoyl CoA (HBCE)
   (S)-3-Hydroxybutanoyl-CoA <=> (R)-3-Hydroxybutyryl-CoA  (cytosol)
   Genes: k141_1155_157 or k141_589_91

7. R hydroxy acyl CoA thioesterase  C40 (HBRCH)
   (R)-3-Hydroxybutyryl-CoA + H2O => (R)-3-Hydroxybutanoate + CoA + H+  (cytosol)
   Genes: k141_2693_9

8. HBCH
   (S)-3-Hydroxybutanoyl-CoA + 4 H+ => Crotonyl-CoA + H2O  (cytosol)
   Genes: k141_102_75